beta-Alanine metabolism in Arabidopsis thaliana
Subsystem of AraGEM3 (AsaLap/PlantGEMs), a genome-scale metabolic model of Arabidopsis thaliana. It holds 11 reactions and 15 genes.

reaction | equation | compartment | EC | gene rule | PMID
R00233_c: malonyl-CoA decarboxylase family protein | Malonyl-CoA -> Acetyl-CoA + CO2_c | cytosol | 4.1.1.9 | - | -
R00905_c: beta-ureidopropionase | 3-Ureidopropionate + H2O_c <-> beta-Alanine + CO2_c + NH3_c | cytosol | 3.5.1.6 | BETA-UP | -
R02473_c: pantoate-beta-alanine ligase | ATP_c + (R)-Pantoate + beta-Alanine -> AMP_c + Pyrophosphate_c + Pantothenate | cytosol | 6.3.2.1 | PANC | -
R00489_c: glutamate decarboxylase 2 (GAD 2) | L-Aspartate_c -> beta-Alanine + CO2_c | cytosol | 4.1.1.11 | - | -
R00924_c: acyl-CoA dehydrogenase-related | Propanoyl-CoA + FAD <-> FADH2 + Propenoyl-CoA | cytosol | 1.3.99.3 | IBR3 | -
R03045_c: enoyl-CoA hydratase/isomerase family protein | 3-Hydroxypropionyl-CoA <-> Propenoyl-CoA + H2O_c | cytosol | 4.2.1.17 | MFP2 or ECHIA or AT4G16800 or AIM1 | -
R00904_c: aldehyde dehydrogenase, mitochondrial (ALDH3) | beta-Aminopropion aldehyde + NAD+ + H2O_c -> beta-Alanine + NADH | cytosol | 1.2.1.3 | ALDH2B7 or ALDH7B4 or ALDH2B4 or ALDH3I1 | -
R02269_c: dihydropyrimidinase | 5,6-Dihydrouracil + H2O_c <-> 3-Ureidopropionate | cytosol | 3.5.2.2 | PYD2 | -
R03139_c: copper amine oxidase, putative | 1,3-Diaminopropane + Oxygen_c + H2O_c -> beta-Aminopropion aldehyde + NH3_c + H2O2 | cytosol | 1.4.3.21, 1.4.3.22 | AT2G42490 or AT3G43670 or AO1 | -
R02869_c: spermidine synthase 1 (SPDSYN1) / putrescine aminopropyltransferase 1 | S-Adenosylmethioninamine + Spermidine <-> 5'-Methylthioadenosine + Spermine | cytosol | 2.5.1.22 | - | -
R00978_c: 5,6-Dihydrouracil:NADP+ oxidoreductase | 5,6-Dihydrouracil + NADP+ <-> Uracil + NADPH + H+_c | cytosol | - | - | -

Genes: ALDH2B7, ALDH7B4, ALDH2B4, ALDH3I1, BETA-UP, IBR3, PYD2, PANC, MFP2, ECHIA, AT4G16800, AIM1, AT2G42490, AT3G43670, AO1